(5Z)-dodecenoate biosynthesis II in an organism or community that the file does not name
Subsystem of Merdicola_sp001915925_corn_gapFilled_adapted (ParkinsonLab/Chicken_microbiome), a genome-scale metabolic model of an organism or community that the file does not name. It holds 33 reactions and 3 genes.

1. Butyryl-[acyl-carrier protein]:malonyl-CoA C-acyltransferase(decarboxylating, oxoacyl- and enoyl-reducing), EC 1.3.1.9
   H+ + NADH + But-2-enoyl-[acyl-carrier protein] => NAD + Butyryl-ACP  (cytosol)
   Genes: k141_553_3941_4840 or k141_900_639_1403

2. butyryl-[acyl-carrier protein]:malonyl-[acyl-carrier-protein] C-acyltransferase (decarboxylating), EC 2.3.1.180
   H+ + Butyryl-ACP + Malonyl-acyl-carrierprotein- => CO2 + 3-Oxohexanoyl-[acp] + ACP  (cytosol)
   Genes: k141_553_3941_4840 or k141_690_125_1039

3. (3R)-3-Hydroxyhexanoyl-[acyl-carrier-protein]:NADP+ oxidoreductase, EC 2.3.1.85, 2.3.1.86
   NADP + D-3-Hydroxyhexanoyl-[acp] <=> H+ + NADPH + 3-Oxohexanoyl-[acp]  (cytosol)
   Genes: k141_553_3941_4840

4. Dodecanoyl-[acyl-carrier protein]:malonyl-CoA C-acyltransferase(decarboxylating, oxoacyl- and enoyl-reducing), EC 1.3.1.9
   H+ + NADH + (2E)-Dodecenoyl-[acp] => NAD + Dodecanoyl-ACP  (cytosol)
   Genes: k141_553_3941_4840 or k141_900_639_1403

5. dodecanoyl-[acyl-carrier-protein]:malonyl-[acyl-carrier-protein] C-acyltransferase (decarboxylating), EC 2.3.1.180
   H+ + Dodecanoyl-ACP + Malonyl-acyl-carrierprotein- => CO2 + 3-oxotetradecanoyl-acp + ACP  (cytosol)
   Genes: k141_553_3941_4840 or k141_690_125_1039

6. (3R)-3-Hydroxytetradecanoyl-[acyl-carrier-protein]:NADP+ oxidoreductase, EC 2.3.1.85, 2.3.1.86
   NADP + HMA <=> H+ + NADPH + 3-oxotetradecanoyl-acp  (cytosol)
   Genes: k141_553_3941_4840

7. (3R)-3-Hydroxybutanoyl-[acyl-carrier-protein] hydro-lyase, EC 2.3.1.85, 2.3.1.86
   D-3-Hydroxyhexanoyl-[acp] <=> H2O + (2E)-Hexenoyl-[acp]  (cytosol)
   Genes: k141_553_3941_4840

8. Hexanoyl-[acyl-carrier protein]:malonyl-CoA C-acyltransferase(decarboxylating, oxoacyl- and enoyl-reducing), EC 1.3.1.9
   H+ + NADH + (2E)-Hexenoyl-[acp] => NAD + Hexanoyl-ACP  (cytosol)
   Genes: k141_553_3941_4840 or k141_900_639_1403

9. hexanoyl-[acyl-carrier protein]:malonyl-[acyl-carrier-protein] C-acyltransferase (decarboxylating), EC 2.3.1.180
   H+ + Hexanoyl-ACP + Malonyl-acyl-carrierprotein- => CO2 + 3-oxooctanoyl-acp + ACP  (cytosol)
   Genes: k141_553_3941_4840 or k141_690_125_1039

10. (3R)-3-Hydroxyoctanoyl-[acyl-carrier-protein]:NADP+ oxidoreductase, EC 2.3.1.85, 2.3.1.86
   NADP + (R)-3-Hydroxyoctanoyl-[acyl-carrier protein] <=> H+ + NADPH + 3-oxooctanoyl-acp  (cytosol)
   Genes: k141_553_3941_4840

11. (3R)-3-Hydroxypalmitoyl-[acyl-carrier-protein] hydro-lyase, EC 2.3.1.85, 2.3.1.86
   R-3-hydroxypalmitoyl-acyl-carrierprotein- <=> H2O + (2E)-Hexadecenoyl-[acp]  (cytosol)
   Genes: k141_553_3941_4840

12. Hexadecanoyl-[acyl-carrier protein]:malonyl-CoA C-acyltransferase(decarboxylating, oxoacyl- and enoyl-reducing), EC 1.3.1.9
   H+ + NADH + (2E)-Hexadecenoyl-[acp] => NAD + hexadecanoyl-acp  (cytosol)
   Genes: k141_553_3941_4840 or k141_900_639_1403

13. trans hexadecenoyl-[acp] reductase, EC 1.3.1.9
   H+ + NADH + (2E)-Hexadecenoyl-[acp] => NAD + Palmitoyl-ACP  (cytosol)
   Genes: k141_900_639_1403

14. (3R)-3-Hydroxybutanoyl-[acyl-carrier-protein] hydro-lyase, EC 2.3.1.85, 2.3.1.86
   (R)-3-Hydroxyoctanoyl-[acyl-carrier protein] => H2O + (2E)-Octenoyl-[acp]  (cytosol)
   Genes: k141_553_3941_4840

15. Octanoyl-[acyl-carrier protein]:malonyl-CoA C-acyltransferase(decarboxylating, oxoacyl- and enoyl-reducing), EC 1.3.1.9
   H+ + NADH + (2E)-Octenoyl-[acp] => NAD + Octanoyl-ACP  (cytosol)
   Genes: k141_553_3941_4840 or k141_900_639_1403

16. Octanoyl-[acyl-carrier protein]:malonyl-[acyl-carrier-protein] C-acyltransferase (decarboxylating), EC 2.3.1.180
   H+ + Octanoyl-ACP + Malonyl-acyl-carrierprotein- => CO2 + 3-oxodecanoyl-acp + ACP  (cytosol)
   Genes: k141_553_3941_4840 or k141_690_125_1039

17. (3R)-3-Hydroxydecanoyl-[acyl-carrier-protein]:NADP+ oxidoreductase, EC 2.3.1.85, 2.3.1.86
   H+ + NADPH + 3-oxodecanoyl-acp => NADP + (R)-3-Hydroxydecanoyl-[acyl-carrier protein]  (cytosol)
   Genes: k141_553_3941_4840

18. (3R)-3-Hydroxybutanoyl-[acyl-carrier-protein] hydro-lyase, EC 2.3.1.85, 2.3.1.86
   (R)-3-Hydroxydecanoyl-[acyl-carrier protein] <=> H2O + (2E)-Decenoyl-[acp]  (cytosol)
   Genes: k141_553_3941_4840

19. Decanoyl-[acyl-carrier protein]:malonyl-CoA C-acyltransferase(decarboxylating, oxoacyl- and enoyl-reducing), EC 1.3.1.9
   H+ + NADH + (2E)-Decenoyl-[acp] => NAD + Decanoyl-ACP  (cytosol)
   Genes: k141_553_3941_4840 or k141_900_639_1403

20. Decanoyl-[acyl-carrier protein]:malonyl-[acyl-carrier-protein] C-acyltransferase (decarboxylating), EC 2.3.1.180
   H+ + Decanoyl-ACP + Malonyl-acyl-carrierprotein- => CO2 + 3-oxododecanoyl-acp + ACP  (cytosol)
   Genes: k141_553_3941_4840 or k141_690_125_1039

21. (3R)-3-Hydroxydodecanoyl-[acyl-carrier-protein]:NADP+ oxidoreductase, EC 2.3.1.85, 2.3.1.86
   NADP + D-3-Hydroxydodecanoyl-[acp] <=> H+ + NADPH + 3-oxododecanoyl-acp  (cytosol)
   Genes: k141_553_3941_4840

22. (3R)-3-Hydroxypalmitoyl-[acyl-carrier-protein] hydro-lyase, EC 2.3.1.85, 2.3.1.86
   HMA <=> H2O + (2E)-Tetradecenoyl-[acp]  (cytosol)
   Genes: k141_553_3941_4840

23. Tetradecanoyl-[acyl-carrier protein]:malonyl-CoA C-acyltransferase(decarboxylating, oxoacyl- and enoyl-reducing), EC 1.3.1.9
   H+ + NADH + (2E)-Tetradecenoyl-[acp] => NAD + Myristoyl-ACP  (cytosol)
   Genes: k141_553_3941_4840 or k141_900_639_1403

24. Tetradecanoyl-[acyl-carrier protein]:malonyl-[acyl-carrier-protein] C-acyltransferase (decarboxylating), EC 2.3.1.180
   H+ + Myristoyl-ACP + Malonyl-acyl-carrierprotein- => CO2 + 3-oxohexadecanoyl-acp + ACP  (cytosol)
   Genes: k141_553_3941_4840 or k141_690_125_1039

25. (3R)-3-Hydroxypalmitoyl-[acyl-carrier-protein]:NADP+ oxidoreductase, EC 2.3.1.85, 2.3.1.86
   NADP + R-3-hydroxypalmitoyl-acyl-carrierprotein- <=> H+ + NADPH + 3-oxohexadecanoyl-acp  (cytosol)
   Genes: k141_553_3941_4840

26. (3R)-3-Hydroxybutanoyl-[acyl-carrier protein]:NADP+ oxidoreductase, EC 2.3.1.85, 2.3.1.86
   NADP + (R)-3-Hydroxybutanoyl-[acyl-carrier protein] <=> H+ + NADPH + Acetoacetyl-ACP  (cytosol)
   Genes: k141_553_3941_4840

27. Acyl-[acyl-carrier-protein]:malonyl-[acyl-carrier-protein] C-acyltransferase (decarboxylating), EC 2.3.1.180
   H+ + Malonyl-acyl-carrierprotein- + Acetyl-ACP => CO2 + Acetoacetyl-ACP + ACP  (cytosol)
   Genes: k141_553_3941_4840 or k141_690_125_1039

28. acyl-[acyl-carrier-protein]:NAD+ oxidoreductase, EC 1.3.1.9
   H+ + NADH + trans-2,3-Dehydroacyl-[acyl-carrier protein] => NAD + Acyl-[acyl-carrier protein]  (cytosol)
   Genes: k141_900_639_1403

29. rxn07579, EC 1.3.1.9
   H+ + NADH + (2E)-Octadecenoyl-[acp] => NAD + Stearoyl-[acyl-carrier protein]  (cytosol)
   Genes: k141_900_639_1403

30. enoyl-[acyl-carrier-protein] reductase (NADH) (n-C12:1), EC 1.3.1.9
   H+ + NADH + trans-3-cis-5-dodecenoyl-[acyl-carrier protein] <=> NAD + cis-dodec-5-enoyl-[acyl-carrier protein]  (cytosol)
   Genes: k141_900_639_1403

31. enoyl-[acyl-carrier-protein] reductase (NADH) (n-C14:1), EC 1.3.1.9
   H+ + NADH + trans-3-cis-7-myristoleoyl-[acyl-carrier protein] <=> NAD + Tetradecenoyl-ACP  (cytosol)
   Genes: k141_900_639_1403

32. enoyl-[acyl-carrier-protein] reductase (NADH) (n-C16:1), EC 1.3.1.9
   H+ + NADH + trans-3-cis-9-palmitoleoyl-[acyl-carrier protein] <=> NAD + Hexadecenoyl-ACP  (cytosol)
   Genes: k141_900_639_1403

33. enoyl-[acyl-carrier-protein] reductase (NADH) (n-C18:1), EC 1.3.1.9
   H+ + NADH + trans-3-cis-11-vacceoyl-[acyl-carrier protein] <=> NAD + Octadecenoyl-ACP  (cytosol)
   Genes: k141_900_639_1403

Genes: k141_553_3941_4840, k141_900_639_1403, k141_690_125_1039